Drug metabolism - cytochrome P450 in an organism or community that the file does not name
Subsystem of 1121114.32.PATRIC.KEGGprot.bhi (csbl/cdifficile_diet_interactions), a genome-scale metabolic model of an organism or community that the file does not name. It holds 3 reactions and 3 genes.
The model file names no subsystems; reactions are grouped by the subsystem or pathway that their identifiers have in BiGG, VMH, KEGG or MetaCyc, so a group may be only a fragment of its pathway.
The model names genes by KEGG entries, such as bfr:BF1290. These are probably homologs, not this organism's own genes.

reaction | equation | compartment | EC | gene rule | PMID
rxn11834_c: 2-phenyl-1,3-propanediol monocarbamate:NAD+ oxidoreductase | 2-Phenyl-1,3-propanediol monocarbamate + NAD <=> 3-Carbamoyl-2-phenylpropionaldehyde + NADH + H+ | cytosol | 1.1.1.1 | bfr:BF1290 or csc:Csac_0395 or asac:ATHSA_1473 | -
rxn11838_c: 4-hydroxy-5-phenyltetrahydro-1,3-oxazin-2-one:NAD+ oxidoreductase | 4-Hydroxy-5-phenyltetrahydro-1,3-oxazin-2-one + NAD => 5-Phenyl-1,3-oxazinane-2,4-dione + NADH + H+ | cytosol | 1.1.1.1 | bfr:BF1290 or csc:Csac_0395 or asac:ATHSA_1473 | -
rxn11809_c: alcophosphamide:NAD+ oxidoreductase | Aldophosphamide + NADH + H+ <=> Alcophosphamide + NAD | cytosol | 1.1.1.1 | bfr:BF1290 or csc:Csac_0395 or asac:ATHSA_1473 | -

Genes: bfr:BF1290, csc:Csac_0395, asac:ATHSA_1473